# Arginine and proline metabolism - Brevundimonas sp. MF30-B
KEGG pathway brf00330
Organism: Brevundimonas sp. MF30-B (Prokaryotes > Bacteria > Alphaproteobacteria > Brevundimonas)
The steps and any description are KEGG's general ones. This genome's genes are matched to them by orthology.
Only part of this genome's gene assignments is listed here.
Class: Metabolism > Amino acid metabolism

## Proline biosynthesis, glutamate => proline (module M00015, complete in this genome)
Step 1: L-Glutamate => L-Glutamyl 5-phosphate. ATP + L-Glutamate <=> ADP + L-Glutamyl 5-phosphate (R00239, EC 2.7.2.11). Catalysed by glutamate 5-kinase: E4M01_10825.
Step 2: L-Glutamyl 5-phosphate => L-Glutamate 5-semialdehyde. L-Glutamate 5-semialdehyde + Orthophosphate + NADP+ <=> L-Glutamyl 5-phosphate + NADPH + H+ (R03313, EC 1.2.1.41). Catalysed by glutamate-5-semialdehyde dehydrogenase: E4M01_10830.
Step 3: L-Glutamate 5-semialdehyde <=> (S)-1-Pyrroline-5-carboxylate. L-Glutamate 5-semialdehyde <=> (S)-1-Pyrroline-5-carboxylate + H2O (R03314). Non-enzymatic.
Step 4: (S)-1-Pyrroline-5-carboxylate <=> L-Proline. L-Proline + NADP+ <=> (S)-1-Pyrroline-5-carboxylate + NADPH + H+ (R01251, EC 1.5.1.2). Catalysed by pyrroline-5-carboxylate reductase: E4M01_03955.

## Proline degradation, proline => glutamate (module M00970, complete in this genome)
Step 1: L-Proline => (S)-1-Pyrroline-5-carboxylate. L-Proline + Quinone <=> (S)-1-Pyrroline-5-carboxylate + Hydroquinone (R01253, EC 1.5.5.2). Catalysed by RHH-type transcriptional regulator, proline utilization regulon repressor / proline dehydrogenase / delta 1-pyrroline-5-carboxylate dehydrogenase: putA (E4M01_00660).
Step 2: (S)-1-Pyrroline-5-carboxylate <=> L-Glutamate 5-semialdehyde. L-Glutamate 5-semialdehyde <=> (S)-1-Pyrroline-5-carboxylate + H2O (R03314). Non-enzymatic.
Step 3: L-Glutamate 5-semialdehyde => L-Glutamate. L-Glutamate 5-semialdehyde + NADP+ + H2O <=> L-Glutamate + NADPH + H+ (R13148, EC 1.2.1.88). Catalysed by RHH-type transcriptional regulator, proline utilization regulon repressor / proline dehydrogenase / delta 1-pyrroline-5-carboxylate dehydrogenase: putA.

## Arginine succinyltransferase pathway, arginine => glutamate (module M00879, partly present)
Step 1: L-Arginine => N2-Succinyl-L-arginine. Succinyl-CoA + L-Arginine <=> CoA + N2-Succinyl-L-arginine (R00832, EC 2.3.1.109). Catalysed by arginine N-succinyltransferase: E4M01_07285.
Step 2: N2-Succinyl-L-arginine => N2-Succinyl-L-ornithine. N2-Succinyl-L-arginine + 2 H2O <=> N2-Succinyl-L-ornithine + CO2 + 2 Ammonia (R04189, EC 3.5.3.23). Catalysed by succinylarginine dihydrolase: astB (E4M01_07295).
Step 3: N2-Succinyl-L-ornithine => N-Succinyl-L-glutamate 5-semialdehyde. Reaction R04217.
Step 4: N-Succinyl-L-glutamate 5-semialdehyde => N-Succinyl-L-glutamate. N-Succinyl-L-glutamate 5-semialdehyde + NAD+ + H2O <=> N-Succinyl-L-glutamate + NADH + H+ (R05049, EC 1.2.1.71). Catalysed by succinylglutamic semialdehyde dehydrogenase: astD (E4M01_07290).
Step 5: N-Succinyl-L-glutamate => L-Glutamate. Reaction R00411.

## Further reactions
(S)-1-Pyrroline-5-carboxylate <=> L-Proline. L-Proline + NAD+ <=> (S)-1-Pyrroline-5-carboxylate + NADH + H+ (R01248, EC 1.5.1.2). Catalysed by pyrroline-5-carboxylate reductase: E4M01_03955.
L-Ornithine => Putrescine. L-Ornithine <=> Putrescine + CO2 (R00670, EC 4.1.1.17). Catalysed by ornithine decarboxylase: E4M01_04355.
4-Guanidinobutanamide => 4-Guanidinobutanoate. 4-Guanidinobutanamide + H2O <=> 4-Guanidinobutanoate + Ammonia (R03180, EC 3.5.1.4). Catalysed by amidase: E4M01_11445.
Agmatine => N-Carbamoylputrescine. Agmatine + H2O <=> N-Carbamoylputrescine + Ammonia (R01416, EC 3.5.3.12). Catalysed by agmatine deiminase: E4M01_14135.
N-Carbamoylputrescine => Putrescine. N-Carbamoylputrescine + H2O <=> Putrescine + CO2 + Ammonia (R01152, EC 3.5.1.53). Catalysed by N-carbamoylputrescine amidase: aguB (E4M01_14125).
Creatinine <=> Creatine. Creatinine + H2O <=> Creatine (R01884, EC 3.5.2.10). Catalysed by creatinine amidohydrolase: E4M01_01245.
L-Glutamate 5-semialdehyde => L-Glutamate. L-Glutamate 5-semialdehyde + NAD+ + H2O <=> L-Glutamate + NADH + H+ (R00245, EC 1.2.1.88). Catalysed by RHH-type transcriptional regulator, proline utilization regulon repressor / proline dehydrogenase / delta 1-pyrroline-5-carboxylate dehydrogenase: putA.
(S)-1-Pyrroline-5-carboxylate => L-Glutamate. (S)-1-Pyrroline-5-carboxylate + NAD+ + 2 H2O <=> L-Glutamate + NADH + H+ (R00707, EC 1.2.1.88). Catalysed by RHH-type transcriptional regulator, proline utilization regulon repressor / proline dehydrogenase / delta 1-pyrroline-5-carboxylate dehydrogenase: putA.
L-1-Pyrroline-3-hydroxy-5-carboxylate => Hydroxyproline. Hydroxyproline + NAD+ <=> L-1-Pyrroline-3-hydroxy-5-carboxylate + NADH + H+ (R03291, EC 1.5.1.2). Catalysed by pyrroline-5-carboxylate reductase: E4M01_03955.
L-1-Pyrroline-3-hydroxy-5-carboxylate => Hydroxyproline. Hydroxyproline + NADP+ <=> L-1-Pyrroline-3-hydroxy-5-carboxylate + NADPH + H+ (R03293, EC 1.5.1.2). Catalysed by pyrroline-5-carboxylate reductase: E4M01_03955.
L-4-Hydroxyglutamate semialdehyde => L-erythro-4-Hydroxyglutamate. L-erythro-4-Hydroxyglutamate + NADH + H+ <=> L-4-Hydroxyglutamate semialdehyde + NAD+ + H2O (R05051, EC 1.2.1.88). Catalysed by RHH-type transcriptional regulator, proline utilization regulon repressor / proline dehydrogenase / delta 1-pyrroline-5-carboxylate dehydrogenase: putA.
L-erythro-4-Hydroxyglutamate => (4R)-4-Hydroxy-2-oxoglutarate. L-erythro-4-Hydroxyglutamate + 2-Oxoglutarate <=> (4R)-4-Hydroxy-2-oxoglutarate + L-Glutamate (R05052, EC 2.6.1.1). Catalysed by aspartate aminotransferase: E4M01_11500.
L-erythro-4-Hydroxyglutamate => (4R)-4-Hydroxy-2-oxoglutarate. D-Aspartate + (4R)-4-Hydroxy-2-oxoglutarate <=> Oxaloacetate + L-erythro-4-Hydroxyglutamate (R05053, EC 2.6.1.21). Catalysed by D-alanine transaminase: E4M01_09115.
L-1-Pyrroline-3-hydroxy-5-carboxylate => L-erythro-4-Hydroxyglutamate. L-1-Pyrroline-3-hydroxy-5-carboxylate + NAD+ + 2 H2O <=> L-erythro-4-Hydroxyglutamate + NADH + H+ (R04444, EC 1.2.1.88). Catalysed by RHH-type transcriptional regulator, proline utilization regulon repressor / proline dehydrogenase / delta 1-pyrroline-5-carboxylate dehydrogenase: putA.
L-1-Pyrroline-3-hydroxy-5-carboxylate => L-erythro-4-Hydroxyglutamate. L-1-Pyrroline-3-hydroxy-5-carboxylate + NADP+ + 2 H2O <=> L-erythro-4-Hydroxyglutamate + NADPH + H+ (R04445, EC 1.2.1.88). Catalysed by RHH-type transcriptional regulator, proline utilization regulon repressor / proline dehydrogenase / delta 1-pyrroline-5-carboxylate dehydrogenase: putA.
Peptide => L-Proline. Peptide + H2O <=> L-Proline + Peptide (R00135, EC 3.4.11.5). Catalysed by proline iminopeptidase: pip (E4M01_09725).

## Modules complete in this genome
Proline biosynthesis, glutamate => proline (M00015)
Proline degradation, proline => glutamate (M00970)
